Amino sugar and nucleotide sugar metabolism in an organism or community that the file does not name
Subsystem of model_aferrooxidans_tese (ruirnunes/MicrobialCommunity), a genome-scale metabolic model of an organism or community that the file does not name. It holds 14 reactions and 12 genes.

1. L-Glutamine + D-Fructose 6-phosphate <=> L-Glutamate + D-Glucosamine 6-phosphate (R00768__cytop), EC 2.6.1.16
   L-Glutamine + D-Fructose 6-phosphate <-> D-Glucosamine 6-phosphate + L-Glutamate  (cytoplasmic)
   Genes: Afer_0432

2. alpha-D-Glucosamine 1-phosphate <=> D-Glucosamine 6-phosphate (R02060__cytop), EC 5.4.2.10
   alpha-D-Glucosamine 1-phosphate <-> D-Glucosamine 6-phosphate  (cytoplasmic)
   Genes: Afer_0431

3. ATP + alpha-D-Glucose => ADP + alpha-D-Glucose 6-phosphate (R01786__cytop), EC 2.7.1.2, 2.7.1.1
   alpha-D-Glucose + ATP -> ADP + alpha-D-Glucose 6-phosphate  (cytoplasmic)
   Genes: Afer_0497

4. alpha-D-Glucose 6-phosphate <=> beta-D-Fructose 6-phosphate (R02740__cytop), EC 5.3.1.9
   alpha-D-Glucose 6-phosphate <-> beta-D-Fructose 6-phosphate  (cytoplasmic)
   Genes: Afer_1766 or Afer_1008

5. D-Mannose 6-phosphate <=> beta-D-Fructose 6-phosphate (R01819__cytop), EC 5.3.1.8
   D-Mannose 6-phosphate <-> beta-D-Fructose 6-phosphate  (cytoplasmic)
   Genes: Afer_1766

6. D-Glucose 1-phosphate <=> alpha-D-Glucose 6-phosphate (R00959__cytop), EC 5.4.2.2, 5.4.2.5
   D-Glucose 1-phosphate <-> alpha-D-Glucose 6-phosphate  (cytoplasmic)
   Genes: Afer_1768

7. GDP-6-deoxy-D-mannose + NAD+ <=> GDP-4-dehydro-6-deoxy-D-mannose + NADH + H+ (R03397__cytop), EC 1.1.1.281, 1.1.1.187
   GDP-6-deoxy-D-mannose + NAD+ <-> GDP-4-dehydro-6-deoxy-D-mannose + NADH + H+  (cytoplasmic)
   Genes: Afer_0745

8. GDP-6-deoxy-D-mannose + NADP+ <=> GDP-4-dehydro-6-deoxy-D-mannose + NADPH + H+ (R03399__cytop), EC 1.1.1.281, 1.1.1.187
   NADP+ + GDP-6-deoxy-D-mannose <-> NADPH + GDP-4-dehydro-6-deoxy-D-mannose + H+  (cytoplasmic)
   Genes: Afer_0745

9. Acetyl-CoA + alpha-D-Glucosamine 1-phosphate => CoA + N-Acetyl-alpha-D-glucosamine 1-phosphate (R05332__cytop), EC 2.3.1.157
   alpha-D-Glucosamine 1-phosphate + Acetyl-CoA -> CoA + N-Acetyl-alpha-D-glucosamine 1-phosphate  (cytoplasmic)
   Genes: Afer_1564 or Afer_1599

10. UTP + N-Acetyl-alpha-D-glucosamine 1-phosphate <=> Diphosphate + UDP-N-acetyl-alpha-D-glucosamine (R00416__cytop), EC 2.7.7.23
   UTP + N-Acetyl-alpha-D-glucosamine 1-phosphate <-> Diphosphate + UDP-N-acetyl-alpha-D-glucosamine  (cytoplasmic)
   Genes: Afer_1564 or Afer_1599

11. Phosphoenolpyruvate + UDP-N-acetyl-alpha-D-glucosamine => UDP-N-acetyl-3-(1-carboxyvinyl)-D-glucosamine + Orthophosphate (R00660__cytop), EC 2.5.1.7
   Phosphoenolpyruvate + UDP-N-acetyl-alpha-D-glucosamine -> Orthophosphate + UDP-N-acetyl-3-(1-carboxyvinyl)-D-glucosamine  (cytoplasmic)
   Genes: Afer_1781

12. UDP-N-acetyl-3-(1-carboxyvinyl)-D-glucosamine + NADPH + H+ => UDP-N-acetylmuramate + NADP+ (R03192__cytop), EC 1.3.1.98
   NADPH + UDP-N-acetyl-3-(1-carboxyvinyl)-D-glucosamine + H+ -> NADP+ + UDP-N-acetylmuramate  (cytoplasmic)
   Genes: Afer_1243

13. UDP-N-acetylmuramate + NAD+ => UDP-N-acetyl-3-(1-carboxyvinyl)-D-glucosamine + NADH + H+ (R03191__cytop), EC 1.3.1.98
   UDP-N-acetylmuramate + NAD+ -> NADH + UDP-N-acetyl-3-(1-carboxyvinyl)-D-glucosamine + H+  (cytoplasmic)
   Genes: Afer_1243

14. UTP + D-Glucose 1-phosphate <=> Diphosphate + UDP-glucose (R00289__cytop), EC 2.7.7.64, 2.7.7.9
   D-Glucose 1-phosphate + UTP <-> Diphosphate + UDP-glucose  (cytoplasmic)
   Genes: Afer_0487